A KEGG organism pathway
Organism: Mannheimia haemolytica D174 (Prokaryotes > Bacteria > other Gammaproteobacteria > Mannheimia)
Genes are placed on KEGG's reference pathway by orthology. The organism may not use every step.

Reaction sequence 1 (genes listed for only part of it)
1) Pyruvate => (R)-2-Methylmalate. Reaction R07399. No gene is listed for this step.
2) (R)-2-Methylmalate <=> 2-Methylmaleate. (R)-2-Methylmalate <=> 2-Methylmaleate + H2O (R03896, EC 4.2.1.35). Catalysed by 3-isopropylmalate/(R)-2-methylmalate dehydratase large subunit: J451_10710; 3-isopropylmalate/(R)-2-methylmalate dehydratase small subunit: leuD (J451_10705).
3) 2-Methylmaleate <=> D-erythro-3-Methylmalate. 2-Methylmaleate + H2O <=> D-erythro-3-Methylmalate (R03898, EC 4.2.1.35). Catalysed by 3-isopropylmalate/(R)-2-methylmalate dehydratase large subunit: J451_10710; 3-isopropylmalate/(R)-2-methylmalate dehydratase small subunit: leuD.
4) D-erythro-3-Methylmalate <=> 2-Oxobutanoate. 2-Oxobutanoate + CO2 + NADH + H+ <=> D-erythro-3-Methylmalate + NAD+ (R00994, EC 1.1.1.85). Catalysed by 3-isopropylmalate dehydrogenase: J451_01130.

Further reactions
* Pyruvate => (S)-2-Acetolactate. (S)-2-Acetolactate + CO2 <=> 2 Pyruvate (R00226, EC 2.2.1.6). Catalysed by acetolactate synthase I/II/III large subunit: J451_02065, J451_10900; acetolactate synthase I/III small subunit: ilvH (J451_02070); acetolactate synthase II small subunit: J451_10895.
* Itaconate <=> Itaconyl-CoA. ATP + Itaconate + CoA <=> ADP + Orthophosphate + Itaconyl-CoA (R02404, EC 6.2.1.5). Catalysed by succinyl-CoA synthetase alpha subunit: J451_01025; succinyl-CoA synthetase beta subunit: sucC (J451_01030).

Name of this pathway: C5-Branched dibasic acid metabolism - Mannheimia haemolytica D174
KEGG pathway mhao00660
Class: Metabolism > Carbohydrate metabolism
